Bifidobacterium_longum_NCC2705_SEED_model (yw595/SEED): Reactions with no subsystem (part 3 of 3)
Organism: Bifidobacterium longum NCC2705
401 reactions and 152 genes.

264. rxn03838, EC 3.2.1.22
   H2O + Manninotriose <-> Galactose + Melibiose  (cytosol)
   Genes: peg.1443

265. Raffinose galactohydrolase (rxn00818), EC 3.2.1.22
   H2O + Melitose <-> Sucrose + Galactose  (cytosol)
   Genes: peg.1443

266. a-galactosidase (stachyose) (rxn02596), EC 3.2.1.22
   H2O + Stachyose <-> Galactose + Melitose  (cytosol)
   Genes: peg.1443

267. Dipeptide transport via ABC system (ala-his) (rxn05543), EC 3.6.3.23, 3.A.1.5.-
   H2O [cytosol] + ATP [cytosol] + Ala-His [extracellular] -> ADP [cytosol] + Phosphate [cytosol] + H+ [cytosol] + Ala-His [cytosol]
   Genes: (peg.1093 and peg.1094) or (peg.1317 and peg.1318 and peg.1319 and peg.1320) or (peg.774)

268. chlorideion transport out via diffusion (rxn10473)
   Cl- [extracellular] <-> Cl- [cytosol]
   Genes: peg.889

269. 3-Phospho-D-glyceroyl phosphate phosphohydrolase (rxn01103), EC 3.6.1.7
   H2O + 1,3-Bisphospho-D-glycerate -> Phosphate + 2 H+ + 3-Phosphoglycerate  (cytosol)
   Genes: peg.1226

270. Biotin ABC transporter (rxn05223)
   H2O [cytosol] + ATP [cytosol] + BIOT [extracellular] -> ADP [cytosol] + Phosphate [cytosol] + H+ [cytosol] + BIOT [cytosol]
   Genes: peg.1457

271. anteisopentadecanoyl-lipoteichoic acid synthesis (n=24), linked, N-acetylglucosamine substituted (rxn10314), EC 2.7.8.-
   24 UDP-N-acetylglucosamine + Anteisopentadecanoyllipoteichoic acid (n=24), linked, unsubstituted <-> 24 UDP + Anteisopentadecanoyllipoteichoic acid (n=24), linked, N-acetyl-D-glucosamine  (cytosol)
   Genes: peg.1636

272. Dipeptide transport via ABC system (gly-glu) (rxn05534)
   H2O [cytosol] + ATP [cytosol] + gly-glu-L [extracellular] -> ADP [cytosol] + Phosphate [cytosol] + H+ [cytosol] + gly-glu-L [cytosol]
   Genes: (peg.1093 and peg.1094) or (peg.1317 and peg.1318 and peg.1319 and peg.1320) or (peg.774)

273. Gly-Leu ABC transporters (rxn12849), EC 3.A.1.5.-
   H2O [cytosol] + ATP [cytosol] + Gly-Leu [extracellular] -> ADP [cytosol] + Phosphate [cytosol] + Gly-Leu [cytosol]
   Genes: (peg.1093 and peg.1094) or (peg.1317 and peg.1318 and peg.1319 and peg.1320) or (peg.774)

274. NAD kinase (dTTP) (rxn10060), EC 2.7.1.23
   NAD + TTP <-> NADP + dTDP  (cytosol)
   Genes: peg.981

275. Dipeptide transport via ABC system (ala-asp) (rxn05533), EC 3.6.3.23, 3.A.1.5.-
   H2O [cytosol] + ATP [cytosol] + ala-L-asp-L [extracellular] -> ADP [cytosol] + Phosphate [cytosol] + H+ [cytosol] + ala-L-asp-L [cytosol]
   Genes: (peg.1093 and peg.1094) or (peg.1317 and peg.1318 and peg.1319 and peg.1320) or (peg.774)

276. palmitoyl-1-acylglycerol-3-phosphate O-acyltransferase (rxn10211), EC 2.3.1.51
   Palmitoyl-CoA + 1-hexadecanoyl-sn-glycerol 3-phosphate -> CoA + 1,2-dihexadecanoyl-sn-glycerol 3-phosphate  (cytosol)
   Genes: peg.1352

277. CDP-diacylglycerol synthetase (n-C16:0) (rxn08309), EC 2.7.7.41
   CTP + 1,2-dihexadecanoyl-sn-glycerol 3-phosphate <-> PPi + CDP-1,2-dihexadecanoylglycerol  (cytosol)
   Genes: peg.1433

278. isohexadecanoyl-lipoteichoic acid synthesis (n=24), linked, N-acetylglucosamine substituted (rxn10315), EC 2.7.8.-
   24 UDP-N-acetylglucosamine + Isohexadecanoyllipoteichoic acid (n=24), linked, unsubstituted <-> 24 UDP + Isohexadecanoyllipoteichoic acid (n=24), linked, N-acetyl-D-glucosamine  (cytosol)
   Genes: peg.1636

279. ATP:nicotinamide-nucleotide adenylyltransferase (rxn00105), EC 2.7.7.18
   ATP + Nicotinamide ribonucleotide <-> NAD + PPi  (cytosol)
   Genes: peg.968

280. FACOAL160(ISO) (rxn05250), EC 6.2.1.3
   ATP + CoA + H+ + fa6 -> PPi + AMP + fa6coa  (cytosol)
   Genes: (peg.1427) or (peg.1662) or (peg.240) or (peg.802)

281. isohexadecanoyl-1-acylglycerol-3-phosphate O-acyltransferase (rxn10219), EC 2.3.1.51
   fa6coa + 1-isohexadecanoyl-sn-glycerol 3-phosphate -> CoA + 1,2-diisohexadecanoyl-sn-glycerol 3-phosphate  (cytosol)
   Genes: peg.1352

282. isohexadecanoyl-phosphatidate cytidylyltransferase (rxn10225), EC 2.7.7.41
   CTP + 1,2-diisohexadecanoyl-sn-glycerol 3-phosphate <-> PPi + CDP-1,2-diisohexadecanoylglycerol  (cytosol)
   Genes: peg.1433

283. potassium transport out via proton antiport (rxn05596), EC 2.A.37.-.-
   H+ [extracellular] + K+ [cytosol] <-> H+ [cytosol] + K+ [extracellular]
   Genes: peg.982 and peg.983

284. Methyltransferase (rxn11944), EC 2.1.1.-
   S-Adenosyl-homocysteine + H+ + 5-Methyltetrahydropteroyltri-L-glutamate <-> S-Adenosyl-L-methionine + Tetrahydropteroyltri-L-glutamate  (cytosol)
   Genes: peg.744

285. FACOAL150(anteiso) (rxn05248), EC 6.2.1.3
   ATP + CoA + H+ + fa4 -> PPi + AMP + fa4coa  (cytosol)
   Genes: (peg.1427) or (peg.1662) or (peg.240) or (peg.802)

286. anteisopentadecanoyl-1-acylglycerol-3-phosphate O-acyltransferase (rxn10218), EC 2.3.1.51
   fa4coa + 1-anteisopentadecanoyl-sn-glycerol 3-phosphate -> CoA + 1,2-dianteisopentadecanoyl-sn-glycerol 3-phosphate  (cytosol)
   Genes: peg.1352

287. anteisopentadecanoyl-phosphatidate cytidylyltransferase (rxn10224), EC 2.7.7.41
   CTP + 1,2-dianteisopentadecanoyl-sn-glycerol 3-phosphate <-> PPi + CDP-1,2-dianteisopentadecanoylglycerol  (cytosol)
   Genes: peg.1433

288. 1-tetradecanoyl-sn-glycerol 3-phosphate O-acyltransferase (n-C14:0) (rxn08084), EC 2.3.1.51
   Myristoyl-ACP + 1-tetradecanoyl-sn-glycerol 3-phosphate -> ACP + 1,2-ditetradecanoyl-sn-glycerol 3-phosphate  (cytosol)
   Genes: peg.1352

289. Dipeptide transport via ABC system (cgly) (rxn05539), EC 3.6.3.23, 3.A.1.5.-
   H2O [cytosol] + ATP [cytosol] + Cys-Gly [extracellular] -> ADP [cytosol] + Phosphate [cytosol] + H+ [cytosol] + Cys-Gly [cytosol]
   Genes: (peg.1093 and peg.1094) or (peg.1317 and peg.1318 and peg.1319 and peg.1320) or (peg.774)

290. Maltose-ABC transport (rxn05170), EC 3.6.3.18, 3.6.3.19, 3.A.1.1.-
   H2O [cytosol] + ATP [cytosol] + Maltose [extracellular] -> ADP [cytosol] + Phosphate [cytosol] + H+ [cytosol] + Maltose [cytosol]
   Genes: (peg.135) or (peg.1445 and peg.1446 and peg.1447)

291. Gly-Phe ABC transporters (rxn12850), EC 3.A.1.5.-
   H2O [cytosol] + ATP [cytosol] + Gly-Phe [extracellular] -> ADP [cytosol] + Phosphate [cytosol] + Gly-Phe [cytosol]
   Genes: (peg.1093 and peg.1094) or (peg.1317 and peg.1318 and peg.1319 and peg.1320) or (peg.774)

292. 1,4-dihydroxy-2-naphthoate octaprenyltransferase (rxn08333), EC 2.5.1.74
   H+ + 1-4-Dihydroxy-2-naphthoate + Farnesylfarnesylgeraniol -> CO2 + PPi + 2-Demethylmenaquinol 8  (cytosol)
   Genes: peg.1572

293. fumarate reductase (rxn08528), EC 1.3.99.1
   Fumarate + 2-Demethylmenaquinol 8 <-> Succinate + 2-Demethylmenaquinone 8  (cytosol)
   Genes: peg.881 and peg.882

294. fumarate reductase (rxn08527), EC 1.3.99.1
   Fumarate + Menaquinol 8 <-> Succinate + Menaquinone 8  (cytosol)
   Genes: peg.881 and peg.882

295. succinate dehydrogenase (irreversible) (rxn09272), EC 1.3.99.1
   Succinate + Ubiquinone-8 <-> Fumarate + Ubiquinol-8  (cytosol)
   Genes: peg.881 and peg.882

296. Isocitrate glyoxylate-lyase (rxn00336), EC 4.1.3.1
   Isocitrate <-> Succinate + Glyoxalate  (cytosol)
   Genes: GAPFILLING

297. Glycolate:NADP+ oxidoreductase (rxn00324), EC 1.1.1.79
   NADP + Glycolate <-> NADPH + Glyoxalate + H+  (cytosol)
   Genes: GAPFILLING

298. dihydroorotic acid (menaquinone-8) (rxn08336), EC 1.3.3.1
   S-Dihydroorotate + Menaquinone 8 -> Orotate + Menaquinol 8  (cytosol)
   Genes: (peg.1197) or (peg.735 and peg.736)

299. Orotidine-5'-phosphate:pyrophosphate phosphoribosyltransferase (rxn01362), EC 2.4.2.10
   PRPP + Orotate -> PPi + Orotidylic acid  (cytosol)
   Genes: peg.734

300. Orotidine-5'-phosphate carboxy-lyase (rxn00710), EC 4.1.1.23
   H+ + Orotidylic acid -> CO2 + UMP  (cytosol)
   Genes: (peg.68) or (peg.737)

301. Thiamin-ABC transport (rxn05177), EC 7.6.2.p
   H2O [cytosol] + ATP [cytosol] + Thiamin [extracellular] -> ADP [cytosol] + Phosphate [cytosol] + H+ [cytosol] + Thiamin [cytosol]
   Genes: peg.1008 and peg.1009

302. ATP:thiamin pyrophosphotransferase (rxn00440), EC 2.7.6.2
   ATP + Thiamin <-> AMP + TPP  (cytosol)
   Genes: GAPFILLING

303. palmitoyl-lipoteichoic acid synthesis (n=24), linked, N-acetylglucosamine substituted (rxn10307), EC 2.7.8.-
   24 UDP-N-acetylglucosamine + Palmitoyllipoteichoic acid (n=24), linked, unsubstituted <-> 24 UDP + Palmitoyllipoteichoic acid (n=24), linked, N-acetyl-D-glucosamine  (cytosol)
   Genes: peg.1636

304. myristoyl-lipoteichoic acid synthesis (n=24), linked, N-acetylglucosamine substituted (rxn10308), EC 2.7.8.-
   24 UDP-N-acetylglucosamine + Myristoyllipoteichoic acid (n=24), linked, unsubstituted <-> 24 UDP + Myristoyllipoteichoic acid (n=24), linked, N-acetyl-D-glucosamine  (cytosol)
   Genes: peg.1636

305. FACOAL150(ISO) (rxn05249), EC 6.2.1.3
   ATP + CoA + H+ + fa3 -> PPi + AMP + fa3coa  (cytosol)
   Genes: (peg.1427) or (peg.1662) or (peg.240) or (peg.802)

306. isopentadecanoyl-1-acylglycerol-3-phosphate O-acyltransferase (rxn10217), EC 2.3.1.51
   fa3coa + 1-isopentadecanoyl-sn-glycerol 3-phosphate -> CoA + 1,2-diisopentadecanoyl-sn-glycerol 3-phosphate  (cytosol)
   Genes: peg.1352

307. isopentadecanoyl-phosphatidate cytidylyltransferase (rxn10223), EC 2.7.7.41
   CTP + 1,2-diisopentadecanoyl-sn-glycerol 3-phosphate <-> PPi + CDP-1,2-diisopentadecanoylglycerol  (cytosol)
   Genes: peg.1433

308. 1-hexadec-7-enoyl-sn-glycerol 3-phosphate O-acyltransferase (n-C16:1) (rxn08087), EC 2.3.1.51
   Hexadecenoyl-ACP + 1-hexadec-9-enoyl-sn-glycerol 3-phosphate -> ACP + 1,2-dihexadec-9-enoyl-sn-glycerol 3-phosphate  (cytosol)
   Genes: peg.1352

309. CDP-diacylglycerol synthetase (n-C16:1) (rxn08310), EC 2.7.7.41
   CTP + 1,2-dihexadec-9-enoyl-sn-glycerol 3-phosphate <-> PPi + CDP-1,2-dihexadec-9-enoylglycerol  (cytosol)
   Genes: peg.1433

310. (S)-Dihydroorotate:oxygen oxidoreductase (rxn01360), EC 1.3.3.1
   O2 + S-Dihydroorotate -> H2O2 + Orotate  (cytosol)
   Genes: (peg.1197) or (peg.735 and peg.736)

311. trans,trans-Farnesyl-diphosphate:isopentenyl-diphosphate (rxn01486), EC 2.5.1.29
   Isopentenyldiphosphate + Farnesyldiphosphate -> PPi + Geranylgeranyl diphosphate  (cytosol)
   Genes: peg.1354

312. Dipeptide transport via ABC system (ala-thr) (rxn05545), EC 3.A.1.5.-
   H2O [cytosol] + ATP [cytosol] + ala-L-Thr-L [extracellular] -> ADP [cytosol] + Phosphate [cytosol] + H+ [cytosol] + ala-L-Thr-L [cytosol]
   Genes: (peg.1093 and peg.1094) or (peg.1317 and peg.1318 and peg.1319 and peg.1320) or (peg.774)

313. adenylate kinase (Inorganic triphosphate) (rxn10052), EC 2.7.4.3
   AMP + H+ + Triphosphate <-> ADP + PPi  (cytosol)
   Genes: peg.1521

314. Carbonic acid hydro-lyase (rxn00102), EC 4.2.1.1
   H+ + H2CO3 <-> H2O + CO2  (cytosol)
   Genes: peg.570

315. D-Methionine-ABC transport (rxn05183), EC 7.4.2.j
   H2O [cytosol] + ATP [cytosol] + D-Methionine [extracellular] -> ADP [cytosol] + Phosphate [cytosol] + H+ [cytosol] + D-Methionine [cytosol]
   Genes: peg.898 and peg.899 and peg.900

316. 5'-nucleotidase (dUMP) (rxn01521), EC 3.1.3.5
   H2O + dUMP -> Phosphate + H+ + Deoxyuridine  (cytosol)
   Genes: peg.15

317. Dipeptide transport via ABC system (ala-glu) (rxn05541), EC 3.A.1.5.-
   H2O [cytosol] + ATP [cytosol] + ala-L-glu-L [extracellular] -> ADP [cytosol] + Phosphate [cytosol] + H+ [cytosol] + ala-L-glu-L [cytosol]
   Genes: (peg.1093 and peg.1094) or (peg.1317 and peg.1318 and peg.1319 and peg.1320) or (peg.774)

318. Dipeptide transport via ABC system (gly-gln) (rxn05547), EC 3.6.3.23, 3.A.1.5.-
   H2O [cytosol] + ATP [cytosol] + Gly-Gln [extracellular] -> ADP [cytosol] + Phosphate [cytosol] + H+ [cytosol] + Gly-Gln [cytosol]
   Genes: (peg.1093 and peg.1094) or (peg.1317 and peg.1318 and peg.1319 and peg.1320) or (peg.774)

319. Dipeptide transport via ABC system (gly-pro-L) (rxn05538), EC 3.A.1.5.-
   H2O [cytosol] + ATP [cytosol] + gly-pro-L [extracellular] -> ADP [cytosol] + Phosphate [cytosol] + H+ [cytosol] + gly-pro-L [cytosol]
   Genes: (peg.1093 and peg.1094) or (peg.1317 and peg.1318 and peg.1319 and peg.1320) or (peg.774)

320. aminopeptidase (rxn12638)
   H2O + gly-pro-L -> Glycine + H+ + L-Proline  (cytosol)
   Genes: peg.1647

321. L-Methionine ABC transport (rxn05219), EC 3.6.3.22
   H2O [cytosol] + ATP [cytosol] + L-Methionine [extracellular] -> ADP [cytosol] + Phosphate [cytosol] + L-Methionine [cytosol] + H+ [cytosol]
   Genes: peg.898 and peg.899 and peg.900

322. Branched chain amino acid:H+ symporter (Isoleucine) (rxn05244)
   H+ [extracellular] + L-Isoleucine [extracellular] <-> H+ [cytosol] + L-Isoleucine [cytosol]
   Genes: peg.664

323. Nicotinate D-ribonucleotide phosphohydrolase (rxn02400), EC 3.1.3.5
   H2O + Nicotinate ribonucleotide -> Phosphate + H+ + Nicotinate D-ribonucleoside  (cytosol)
   Genes: peg.15

324. ATP:D-ribulose 5-phosphotransferase (rxn01114), EC 2.7.1.16
   ATP + D-Ribulose <-> ADP + D-Ribulose5-phosphate  (cytosol)
   Genes: peg.248

325. cadminum transport out via antiport (rxn05517)
   H+ [extracellular] + K+ [extracellular] + Cd2+ [cytosol] <-> H+ [cytosol] + K+ [cytosol] + Cd2+ [extracellular]
   Genes: peg.1240

326. isotetradecanoyl-lipoteichoic acid synthesis (n=24), linked, N-acetylglucosamine substituted (rxn10312), EC 2.7.8.-
   24 UDP-N-acetylglucosamine + Isotetradecanoyllipoteichoic acid (n=24), linked, unsubstituted <-> 24 UDP + Isotetradecanoyllipoteichoic acid (n=24), linked, N-acetyl-D-glucosamine  (cytosol)
   Genes: peg.1636

327. Nicotinamide ribonucleotide phosphohydrolase (rxn01670), EC 3.1.3.5
   H2O + Nicotinamide ribonucleotide -> Phosphate + H+ + N-Ribosylnicotinamide  (cytosol)
   Genes: peg.15

328. Dipeptide transport via ABC system (gly-asn) (rxn05546), EC 3.A.1.5.-
   H2O [cytosol] + ATP [cytosol] + gly-asn-L [extracellular] -> ADP [cytosol] + Phosphate [cytosol] + H+ [cytosol] + gly-asn-L [cytosol]
   Genes: (peg.1093 and peg.1094) or (peg.1317 and peg.1318 and peg.1319 and peg.1320) or (peg.774)

329. Pyrophosphate phosphohydrolase (rxn00001), EC 3.6.1.1
   H2O + PPi -> 2 Phosphate + 2 H+  (cytosol)
   Genes: peg.358

330. isopentadecanoyl-lipoteichoic acid synthesis (n=24), linked, N-acetylglucosamine substituted (rxn10313), EC 2.7.8.-
   24 UDP-N-acetylglucosamine + Isopentadecanoyllipoteichoic acid (n=24), linked, unsubstituted <-> 24 UDP + Isopentadecanoyllipoteichoic acid (n=24), linked, N-acetyl-D-glucosamine  (cytosol)
   Genes: peg.1636

331. PIt6 (rxn05312), EC 2.A.20.-.-
   Phosphate [cytosol] + H+ [cytosol] -> Phosphate [extracellular] + H+ [extracellular]
   Genes: peg.849

332. FACOAL170(anteiso) (rxn05251), EC 6.2.1.3
   ATP + CoA + H+ + fa12 -> PPi + AMP + fa12coa  (cytosol)
   Genes: (peg.1427) or (peg.1662) or (peg.240) or (peg.802)

333. Phosphoenolpyruvate:UDP-N-acetyl-D-glucosamine (rxn00461), EC 2.5.1.7
   UDP-N-acetylglucosamine + Phosphoenolpyruvate <-> Phosphate + H+ + UDP-N-acetylglucosamine enolpyruvate  (cytosol)
   Genes: peg.1199

334. UDP-N-acetylmuramate:NADP+ oxidoreductase (rxn02285), EC 1.1.1.158, 1.3.1.98
   NADPH + H+ + UDP-N-acetylglucosamine enolpyruvate -> NADP + UDP-MurNAc  (cytosol)
   Genes: peg.1483

335. 1-octadec-7-enoyl-sn-glycerol 3-phosphate O-acyltransferase (n-C18:1) (rxn08089), EC 2.3.1.51
   Octadecenoyl-ACP + 1-octadec-11-enoyl-sn-glycerol 3-phosphate -> ACP + 1,2-dioctadec-11-enoyl-sn-glycerol 3-phosphate  (cytosol)
   Genes: peg.1352

336. CDP-diacylglycerol synthetase (n-C18:1) (rxn08312), EC 2.7.7.41
   CTP + 1,2-dioctadec-11-enoyl-sn-glycerol 3-phosphate <-> PPi + CDP-1,2-dioctadec-11-enoylglycerol  (cytosol)
   Genes: peg.1433

337. Dipeptide transport via ABC system (ala-gln) (rxn05540), EC 3.6.3.23, 3.A.1.5.-
   H2O [cytosol] + ATP [cytosol] + Ala-Gln [extracellular] -> ADP [cytosol] + Phosphate [cytosol] + H+ [cytosol] + Ala-Gln [cytosol]
   Genes: (peg.1093 and peg.1094) or (peg.1317 and peg.1318 and peg.1319 and peg.1320) or (peg.774)

338. D-AlanineD-Alanine ligase (ADP-forming) (rxn00851), EC 6.3.2.4
   ATP + 2 D-Alanine -> ADP + Phosphate + H+ + Ala-Ala  (cytosol)
   Genes: peg.317

339. UDP-N-acetylmuramoyl-L-alanyl-D-glutamyl-meso-2,6- (rxn03164), EC 6.3.2.15
   ATP + Ala-Ala + UDP-N-acetylmuramoyl-L-alanyl-D-gamma-glutamyl-meso-2-6-diaminopimelate -> ADP + Phosphate + H+ + UDP-N-acetylmuramoyl-L-alanyl-D-glutamyl-6-carboxy-L-lysyl-D-alanyl- D-alanine  (cytosol)
   Genes: peg.1250

340. dihydoorotic acid dehydrogenase (quinone8) (rxn08335), EC 1.3.3.1, 1.3.5.2
   S-Dihydroorotate + Ubiquinone-8 -> Orotate + Ubiquinol-8  (cytosol)
   Genes: (peg.1197) or (peg.735 and peg.736)

341. riboflavin transport in/out via proton symport (rxn05645)
   H+ [extracellular] + Riboflavin [extracellular] <-> H+ [cytosol] + Riboflavin [cytosol]
   Genes: peg.44

342. L-Isoleucine-ABC transport (rxn05179), EC 3.6.3.22
   H2O [cytosol] + ATP [cytosol] + L-Isoleucine [extracellular] -> ADP [cytosol] + Phosphate [cytosol] + H+ [cytosol] + L-Isoleucine [cytosol]
   Genes: peg.1629 and peg.1630 and peg.1631 and peg.1632 and peg.1633

343. 1-hexadecanoyl-sn-glycerol 3-phosphate O-acyltransferase (n-C16:0) (rxn08086), EC 2.3.1.51
   Palmitoyl-ACP + 1-hexadecanoyl-sn-glycerol 3-phosphate -> ACP + 1,2-dihexadecanoyl-sn-glycerol 3-phosphate  (cytosol)
   Genes: peg.1352

344. ATP phosphohydrolase (protein-secreting) (rxn00062), EC 3.6.1.3
   H2O + ATP -> ADP + Phosphate + H+  (cytosol)
   Genes: none (spontaneous)

345. 2-Oxo-4-methyl-3-carboxypentanoate decarboxylation (rxn01208)
   H+ + 2-isopropyl-3-oxosuccinate -> CO2 + 4MOP  (cytosol)
   Genes: none (spontaneous)

346. 4-Methyl-2-oxopentanoate:NAD+ oxidoreductase (rxn01207), EC 1.2.1.25
   NAD + CoA + 4MOP <-> NADH + CO2 + Isovaleryl-CoA  (cytosol)
   Genes: GAPFILLING

347. rxn04132
   H2O + 5-Hydroxyisourate -> CO2 + (R)-Allantoin  (cytosol)
   Genes: none (spontaneous)

348. rxn04133
   H2O + 5-Hydroxyisourate -> CO2 + Allantoin  (cytosol)
   Genes: none (spontaneous)

349. H2Ot5 (rxn05319)
   H2O [cytosol] -> H2O [extracellular]
   Genes: none (spontaneous)

350. CO2 transport via diffusion (rxn05467)
   CO2 [extracellular] <-> CO2 [cytosol]
   Genes: none (spontaneous)

351. O2 transport via diffusion (rxn05468)
   O2 [extracellular] <-> O2 [cytosol]
   Genes: none (spontaneous)

352. L-glutamate 5-semialdehyde dehydratase (spontaneous) (rxn02374)
   L-Glutamate5-semialdehyde -> H2O + H+ + 1-Pyrroline-5-carboxylate  (cytosol)
   Genes: none (spontaneous)

353. rxn05116
   H+ + 2-Amino-3-oxo-4-phosphonooxybutyrate -> CO2 + 3-Amino-2-oxopropyl phosphate  (cytosol)
   Genes: none (spontaneous)

354. rxn03012, EC 3.5.99.-
   L-2-Amino-6-oxopimelate -> H2O + H+ + tetrahydrodipicolinate  (cytosol)
   Genes: none (spontaneous)

355. carbamate hydro-lyase (rxn05064), EC 4.2.1.104
   2 H+ + Carbamate <-> CO2 + NH3  (cytosol)
   Genes: none (spontaneous)

356. L-2-amino-3-oxobutanoate decarboxylation (spontaneous) (rxn02666)
   H+ + L-2-Amino-acetoacetate -> CO2 + Aminoacetone  (cytosol)
   Genes: none (spontaneous)

357. rxn04457
   H+ + 5-Hydroxy-2-oxo-4-ureido-2,5-dihydro-1H-imidazole-5-carboxylate -> CO2 + (R)-Allantoin  (cytosol)
   Genes: none (spontaneous)

358. rxn04456, EC 4.1.1.-
   H+ + 5-Hydroxy-2-oxo-4-ureido-2,5-dihydro-1H-imidazole-5-carboxylate -> CO2 + Allantoin  (cytosol)
   Genes: none (spontaneous)

359. 2-Aminoadipate 6-semialdehyde (rxn01664), EC 1.4.1.18
   2-Aminoadipate 6-semialdehyde -> H2O + H+ + delta1-Piperideine-6-L-carboxylate  (cytosol)
   Genes: none (spontaneous)

360. 6-Amino-2-oxohexanoate cyclation (rxn02916)
   2-Oxo-6-aminocaproate -> H2O + H+ + delta1-Piperideine-2-carboxylate  (cytosol)
   Genes: none (spontaneous)

361. Urea transport via facilitate diffusion (rxn05667)
   Urea [extracellular] <-> Urea [cytosol]
   Genes: none (spontaneous)

362. sulfate transport in via proton symport (rxn05651), EC 2.A.53.-.-
   Sulfate [extracellular] + H+ [extracellular] <-> Sulfate [cytosol] + H+ [cytosol]
   Genes: UNIVERSAL

363. magnesium transport via ABC system (rxn10571), EC 3.6.3.2, 7.2.2.m
   H2O [cytosol] + ATP [cytosol] + Mg_Mg [extracellular] -> ADP [cytosol] + Phosphate [cytosol] + H+ [cytosol] + Mg_Mg [cytosol]
   Genes: UNIVERSAL

364. Fe3+-ABC transport (rxn05195), EC 3.6.3.30, 7.2.2.e
   H2O [cytosol] + ATP [cytosol] + fe3 [extracellular] -> ADP [cytosol] + Phosphate [cytosol] + H+ [cytosol] + fe3 [cytosol]
   Genes: UNIVERSAL

365. Fe(II):oxygen oxidoreductase (rxn00056), EC 1.16.3.1
   O2 + 4 H+ + 4 Fe2+ <-> 2 H2O + 4 fe3  (cytosol)
   Genes: peg.572

366. iron (II) transport via ABC system (rxn05555)
   H2O [cytosol] + ATP [cytosol] + Fe2+ [extracellular] -> ADP [cytosol] + Phosphate [cytosol] + H+ [cytosol] + Fe2+ [cytosol]
   Genes: UNIVERSAL

367. stearoyl-UDP-glucosyltransferase (monoglucosyl) (rxn10282)
   UDP-glucose + 1,2-Diacyl-sn-glycerol dioctadecanoyl <-> UDP + Monoglucosyl-1,2 distearoylglycerol  (cytosol)
   Genes: INITIALGAPFILLING

368. stearoyl-UDP-glucosyltransferase (diglucosyl) (rxn10273)
   UDP-glucose + Monoglucosyl-1,2 distearoylglycerol <-> UDP + Diglucosyl-1,2 distearoylglycerol  (cytosol)
   Genes: INITIALGAPFILLING

369. stearoyl-lipoteichoic acid synthesis (n=24), linked, unsubstituted (rxn10291), EC 2.7.8.12
   24 CDPglycerol + Diglucosyl-1,2 distearoylglycerol <-> 24 CMP + Stearoyllipoteichoic acid (n=24), linked, unsubstituted  (cytosol)
   Genes: INITIALGAPFILLING

370. stearoyl-lipoteichoic acid synthesis (n=24), linked, N-acetylglucosamine substituted (rxn10309), EC 2.7.8.-
   24 UDP-N-acetylglucosamine + Stearoyllipoteichoic acid (n=24), linked, unsubstituted <-> 24 UDP + Stearoyllipoteichoic acid (n=24), linked, N-acetyl-D-glucosamine  (cytosol)
   Genes: peg.1636

371. stearoyl-lipoteichoic acid synthesis (n=24), linked, glucose substituted (rxn10300), EC 2.4.1.52
   24 UDP-glucose + Stearoyllipoteichoic acid (n=24), linked, unsubstituted <-> 24 UDP + Stearoyllipoteichoic acid (n=24), linked, glucose substituted  (cytosol)
   Genes: INITIALGAPFILLING

372. stearoyl-lipoteichoic acid synthesis (n=24), unlinked, D-alanine substituted (rxn10318)
   24 ATP + 24 D-Alanine + Stearoyllipoteichoic acid (n=24), linked, unsubstituted -> 24 PPi + 24 AMP + Stearoyllipoteichoic acid (n=24), linked, D-alanine substituted  (cytosol)
   Genes: INITIALGAPFILLING

373. isoheptadecanoyl-UDP-glucosyltransferase (monoglucosyl) (rxn10283)
   UDP-glucose + 1,2-Diisoheptadecanoyl-sn-glycerol <-> UDP + Monoglucosyl-1,2 diisoheptadecanoylglycerol  (cytosol)
   Genes: INITIALGAPFILLING

374. isoheptadecanoyl-UDP-glucosyltransferase (diglucosyl) (rxn10274)
   UDP-glucose + Monoglucosyl-1,2 diisoheptadecanoylglycerol <-> UDP + Diglucosyl-1,2 diisoheptadecanoylglycerol  (cytosol)
   Genes: INITIALGAPFILLING

375. isoheptadecanoyl-lipoteichoic acid synthesis (n=24), linked, unsubstituted (rxn10292), EC 2.7.8.12
   24 CDPglycerol + Diglucosyl-1,2 diisoheptadecanoylglycerol <-> 24 CMP + Isoheptadecanoyllipoteichoic acid (n=24), linked, unsubstituted  (cytosol)
   Genes: INITIALGAPFILLING

376. isoheptadecanoyl-lipoteichoic acid synthesis (n=24), linked, N-acetylglucosamine substituted (rxn10310), EC 2.7.8.-
   24 UDP-N-acetylglucosamine + Isoheptadecanoyllipoteichoic acid (n=24), linked, unsubstituted <-> 24 UDP + Isoheptadecanoyllipoteichoic acid (n=24), linked, N-acetyl-D-glucosamine  (cytosol)
   Genes: peg.1636

377. isoheptadecanoyl-lipoteichoic acid synthesis (n=24), linked, glucose substituted (rxn10301), EC 2.4.1.52
   24 UDP-glucose + Isoheptadecanoyllipoteichoic acid (n=24), linked, unsubstituted <-> 24 UDP + Isoheptadecanoyllipoteichoic acid (n=24), linked, glucose substituted  (cytosol)
   Genes: INITIALGAPFILLING

378. isoheptadecanoyl-lipoteichoic acid synthesis (n=24), unlinked, D-alanine substituted (rxn10319)
   24 ATP + 24 D-Alanine + Isoheptadecanoyllipoteichoic acid (n=24), linked, unsubstituted -> 24 PPi + 24 AMP + Isoheptadecanoyllipoteichoic acid (n=24), linked, D-alanine substituted  (cytosol)
   Genes: INITIALGAPFILLING

379. anteisoheptadecanoyl-UDP-glucosyltransferase (monoglucosyl) (rxn10284)
   UDP-glucose + 1,2-Dianteisoheptadecanoyl-sn-glycerol <-> UDP + Monoglucosyl-1,2 dianteisoheptadecanoylglycerol  (cytosol)
   Genes: INITIALGAPFILLING

380. anteisoheptadecanoyl-UDP-glucosyltransferase (diglucosyl) (rxn10275)
   UDP-glucose + Monoglucosyl-1,2 dianteisoheptadecanoylglycerol <-> UDP + Diglucosyl-1,2 dianteisoheptadecanoylglycerol  (cytosol)
   Genes: INITIALGAPFILLING

381. anteisoheptadecanoyl-lipoteichoic acid synthesis (n=24), linked, unsubstituted (rxn10293), EC 2.7.8.12
   24 CDPglycerol + Diglucosyl-1,2 dianteisoheptadecanoylglycerol <-> 24 CMP + Anteisoheptadecanoyllipoteichoic acid (n=24), linked, unsubstituted  (cytosol)
   Genes: INITIALGAPFILLING

382. anteisoheptadecanoyl-lipoteichoic acid synthesis (n=24), linked, N-acetylglucosamine substituted (rxn10311), EC 2.7.8.-
   24 UDP-N-acetylglucosamine + Anteisoheptadecanoyllipoteichoic acid (n=24), linked, unsubstituted <-> 24 UDP + Anteisoheptadecanoyllipoteichoic acid (n=24), linked, N-acetyl-D-glucosamine  (cytosol)
   Genes: peg.1636

383. anteisoheptadecanoyl-lipoteichoic acid synthesis (n=24), linked, glucose substituted (rxn10302), EC 2.4.1.52
   24 UDP-glucose + Anteisoheptadecanoyllipoteichoic acid (n=24), linked, unsubstituted <-> 24 UDP + Anteisoheptadecanoyllipoteichoic acid (n=24), linked, glucose substituted  (cytosol)
   Genes: INITIALGAPFILLING

384. anteisoheptadecanoyl-lipoteichoic acid synthesis (n=24), unlinked, D-alanine substituted (rxn10320)
   24 ATP + 24 D-Alanine + Anteisoheptadecanoyllipoteichoic acid (n=24), linked, unsubstituted -> 24 PPi + 24 AMP + Anteisoheptadecanoyllipoteichoic acid (n=24), linked, D-alanine substituted  (cytosol)
   Genes: INITIALGAPFILLING

385. ATP:nucleoside-diphosphate phosphatransferase (rxn00117), EC 2.7.4.6
   ATP + UDP <-> ADP + UTP  (cytosol)
   Genes: GAPFILLING

386. ATP:nucleoside-diphosphate phosphatransferase (rxn00237), EC 2.7.4.6
   ATP + GDP <-> ADP + GTP  (cytosol)
   Genes: GAPFILLING

387. UDP-N-acetyl-D-glucosamine 2-epimerase (rxn00297), EC 5.1.3.14
   UDP-N-acetylglucosamine <-> UDP-N-acetyl-D-mannosamine  (cytosol)
   Genes: GAPFILLING

388. Cytidine-5'-monophosphate phosphoribo(deoxyribo)hydrolase (rxn00362), EC 3.2.2.10
   H2O + CMP <-> ribose-5-phosphate + Cytosine  (cytosol)
   Genes: GAPFILLING

389. ATP:nucleoside-diphosphate phosphatransferase (rxn00409), EC 2.7.4.6
   ATP + CDP <-> ADP + CTP  (cytosol)
   Genes: GAPFILLING

390. glycolaldehyde:NAD+ oxidoreductase (rxn00979), EC 1.2.1.21
   H2O + NAD + Glycolaldehyde <-> NADH + 2 H+ + Glycolate  (cytosol)
   Genes: GAPFILLING

391. (S)-3-methyl-2-oxopentanoate:NAD+ 2-oxidoreductase (rxn02269), EC 1.2.1.25
   NAD + CoA + 3MOP <-> NADH + CO2 + 2-Methylbutyryl-CoA  (cytosol)
   Genes: GAPFILLING

392. 2-Amino-4-hydroxy-6-(erythro-1,2,3-trihydroxypropyl) (rxn03167), EC 3.1.3.1
   3 H2O + 7,8-Dihydroneopterin 3'-triphosphate -> 3 Phosphate + 3 H+ + Dihydroneopterin  (cytosol)
   Genes: GAPFILLING

393. Manganese-ABC transport (rxn05149), EC 3.6.3.35, 3.A.1.15.-, 7.2.2.c
   H2O [cytosol] + ATP [cytosol] + Mn2+ [extracellular] -> ADP [cytosol] + Phosphate [cytosol] + Mn2+ [cytosol] + H+ [cytosol]
   Genes: GAPFILLING

394. Cobalt-ABC transport (rxn05166)
   H2O [cytosol] + ATP [cytosol] + Co2+ [extracellular] -> ADP [cytosol] + Phosphate [cytosol] + H+ [cytosol] + Co2+ [cytosol]
   Genes: GAPFILLING

395. calcium transport via ABC system (rxn10447), EC 3.6.3.-
   H2O [cytosol] + ATP [cytosol] + Ca2+ [extracellular] -> ADP [cytosol] + Phosphate [cytosol] + Ca2+ [cytosol] + H+ [cytosol]
   Genes: GAPFILLING

396. Copper transport via ABC system (rxn10481)
   H2O [cytosol] + ATP [cytosol] + Cu2+ [extracellular] -> ADP [cytosol] + Phosphate [cytosol] + Cu2+ [cytosol] + H+ [cytosol]
   Genes: GAPFILLING

397. Coproporphyrinogen:oxygen oxidoreductase(decarboxylating) (rxn02303), EC 1.3.3.3
   O2 + 2 H+ + CoproporphyrinogenIII <-> 2 H2O + 2 CO2 + ProtoporphyrinogenIX  (cytosol)
   Genes: peg.791

398. ZN2t4 (rxn05315)
   Zn2+ [cytosol] + H+ [extracellular] + K+ [extracellular] <-> Zn2+ [extracellular] + H+ [cytosol] + K+ [cytosol]
   Genes: peg.1240

399. Zinc-ABC transport (rxn05150), EC 3.A.1.15.-, 7.2.2.s
   H2O [cytosol] + ATP [cytosol] + Zn2+ [extracellular] -> ADP [cytosol] + Phosphate [cytosol] + Zn2+ [cytosol] + H+ [cytosol]
   Genes: peg.1064

400. S-aminomethyldihydrolipoylprotein:(6S)-tetrahydrofolate (rxn06600), EC 2.1.2.10
   Tetrahydrofolate + S-Aminomethyldihydrolipoylprotein -> NH3 + 5-10-Methylenetetrahydrofolate + Dihydrolipolprotein  (cytosol)
   Genes: peg.1159

401. 5,10-Methylenetetrahydrofolate:3-methyl-2-oxobutanoate (rxn00912), EC 2.1.2.11
   H2O + 3-Methyl-2-oxobutanoate + 5-10-Methylenetetrahydrofolate <-> Tetrahydrofolate + 2-Dehydropantoate  (cytosol)
   Genes: GAPFILLING